A KEGG organism pathway
Organism: Bdellovibrio bacteriovorus W (Prokaryotes > Bacteria > Bdellovibrionota > Bdellovibrio)
Genes are placed on KEGG's reference pathway by orthology. The organism may not use every step.

Reaction sequence 1:
Step 1: GTP => Formamidopyrimidine nucleoside triphosphate. GTP + H2O <=> Formamidopyrimidine nucleoside triphosphate (R00428, EC 3.5.4.16). Catalysed by GTP cyclohydrolase IA: BDW_09320; GTP cyclohydrolase IB: BDW_09045.
Step 2: Formamidopyrimidine nucleoside triphosphate => 2,5-Diaminopyrimidine nucleoside triphosphate. Formamidopyrimidine nucleoside triphosphate + H2O <=> 2,5-Diaminopyrimidine nucleoside triphosphate + Formate (R05046, EC 3.5.4.16). Catalysed by GTP cyclohydrolase IA: BDW_09320; GTP cyclohydrolase IB: BDW_09045.
Step 3: 2,5-Diaminopyrimidine nucleoside triphosphate <=> 2,5-Diamino-6-(5'-triphosphoryl-3',4'-trihydroxy-2'-oxopentyl)-amino-4-oxopyrimidine (R05048, EC 3.5.4.16). Catalysed by GTP cyclohydrolase IA: BDW_09320; GTP cyclohydrolase IB: BDW_09045.
Step 4: 2,5-Diamino-6-(5'-triphosphoryl-3',4'-trihydroxy-2'-oxopentyl)-amino-4-oxopyrimidine => 7,8-Dihydroneopterin 3'-triphosphate. 7,8-Dihydroneopterin 3'-triphosphate + H2O <=> 2,5-Diamino-6-(5'-triphosphoryl-3',4'-trihydroxy-2'-oxopentyl)-amino-4-oxopyrimidine (R04639, EC 3.5.4.16). Catalysed by GTP cyclohydrolase IA: BDW_09320; GTP cyclohydrolase IB: BDW_09045.
Step 5: 7,8-Dihydroneopterin 3'-triphosphate => 6-Carboxy-5,6,7,8-tetrahydropterin. 7,8-Dihydroneopterin 3'-triphosphate + H2O <=> 6-Carboxy-5,6,7,8-tetrahydropterin + Acetaldehyde + Triphosphate (R09959, EC 4.1.2.50). Catalysed by 6-pyruvoyltetrahydropterin/6-carboxytetrahydropterin synthase: BDW_07580, BDW_08140.
Step 6: 6-Carboxy-5,6,7,8-tetrahydropterin => 7-Carboxy-7-carbaguanine. 6-Carboxy-5,6,7,8-tetrahydropterin <=> 7-Carboxy-7-carbaguanine + Ammonia (R10002, EC 4.3.99.3). Catalysed by 7-carboxy-7-deazaguanine synthase: BDW_00170.
Step 7: 7-Carboxy-7-carbaguanine => 7-Cyano-7-carbaguanine. 2 ATP + Ammonia + 7-Carboxy-7-carbaguanine <=> 2 AMP + 2 Diphosphate + 7-Cyano-7-carbaguanine (R09978, EC 6.3.4.20). Catalysed by 7-cyano-7-deazaguanine synthase: BDW_08305.
Step 8: 7-Cyano-7-carbaguanine => 7-Aminomethyl-7-carbaguanine. 7-Aminomethyl-7-carbaguanine + 2 NADP+ <=> 7-Cyano-7-carbaguanine + 2 NADPH + 2 H+ (R07605, EC 1.7.1.13). Catalysed by 7-cyano-7-deazaguanine reductase: BDW_00365.

Reaction sequence 2 (genes listed for only part of it):
Step 1: GTP => Formamidopyrimidine nucleoside triphosphate. Reaction R00428 (BDW_09320, BDW_09045), as in step 1 of reaction sequence 1.
Step 2: Formamidopyrimidine nucleoside triphosphate => 2,5-Diaminopyrimidine nucleoside triphosphate. Reaction R05046 (BDW_09320, BDW_09045), as in step 2 of reaction sequence 1.
Step 3: 2,5-Diaminopyrimidine nucleoside triphosphate => 2,5-Diamino-6-(5'-triphosphoryl-3',4'-trihydroxy-2'-oxopentyl)-amino-4-oxopyrimidine. Reaction R05048 (BDW_09320, BDW_09045), as in step 3 of reaction sequence 1.
Step 4: 2,5-Diamino-6-(5'-triphosphoryl-3',4'-trihydroxy-2'-oxopentyl)-amino-4-oxopyrimidine => 7,8-Dihydroneopterin 3'-triphosphate. Reaction R04639 (BDW_09320, BDW_09045), as in step 4 of reaction sequence 1.
Step 5: 7,8-Dihydroneopterin 3'-triphosphate => Dihydroneopterin phosphate. Reaction R04638. No gene is listed for this step.
Step 6: Dihydroneopterin phosphate => 7,8-Dihydroneopterin. Reaction R04621. No gene is listed for this step.
- Alternative to steps 5-6: 7,8-Dihydroneopterin 3'-triphosphate => 7,8-Dihydroneopterin. 7,8-Dihydroneopterin 3'-triphosphate + 3 H2O <=> 7,8-Dihydroneopterin + 3 Orthophosphate (R04620, EC 3.1.3.1). Catalysed by alkaline phosphatase D: BDW_09270.
Step 7: 7,8-Dihydroneopterin => 6-(Hydroxymethyl)-7,8-dihydropterin. Reaction R03504. No gene is listed for this step.
Step 8: 6-(Hydroxymethyl)-7,8-dihydropterin => 6-Hydroxymethyl-7,8-dihydropterin diphosphate. Reaction R03503. No gene is listed for this step.
Step 9: From the product of step 7: 6-(Hydroxymethyl)-7,8-dihydropterin => Dihydropteroate. Reaction R03066. No gene is listed for this step.
Step 10: From the product of step 8: 6-Hydroxymethyl-7,8-dihydropterin diphosphate => Dihydropteroate. Reaction R03067. No gene is listed for this step.
Step 11: Dihydropteroate => Dihydrofolate. Reaction R02237. No gene is listed for this step.
Step 12: Dihydrofolate <=> Tetrahydrofolate. Tetrahydrofolate + NAD+ <=> Dihydrofolate + NADH + H+ (R00936, EC 1.5.1.3). Catalysed by dihydrofolate reductase: BDW_11830. Alternatively: Tetrahydrofolate + NADP+ <=> Dihydrofolate + NADPH + H+ (R00939, EC 1.5.1.3). Catalysed by dihydrofolate reductase: BDW_11830.

Further reactions:
- GTP => 2,5-Diamino-6-(5-phospho-D-ribosylamino)pyrimidin-4(3H)-one. GTP + 4 H2O <=> Formate + 2,5-Diamino-6-(5-phospho-D-ribosylamino)pyrimidin-4(3H)-one + 2 Orthophosphate (R00425, EC 3.5.4.25). Catalysed by 3,4-dihydroxy 2-butanone 4-phosphate synthase / GTP cyclohydrolase II: BDW_11140.
- 7,8-Dihydroneopterin 3'-triphosphate => 6-Pyruvoyltetrahydropterin. 7,8-Dihydroneopterin 3'-triphosphate <=> 6-Pyruvoyltetrahydropterin + Triphosphate (R04286, EC 4.2.3.12). Catalysed by 6-pyruvoyltetrahydropterin/6-carboxytetrahydropterin synthase: BDW_07580, BDW_08140.
- Dihydrofolate <=> Folate. Dihydrofolate + NAD+ <=> Folate + NADH + H+ (R02235, EC 1.5.1.3). Catalysed by dihydrofolate reductase: BDW_11830.
- Folate => Tetrahydrofolate. Tetrahydrofolate + 2 NAD+ <=> Folate + 2 NADH + 2 H+ (R00937, EC 1.5.1.3). Catalysed by dihydrofolate reductase: BDW_11830.
- Folate => Tetrahydrofolate. Tetrahydrofolate + 2 NADP+ <=> Folate + 2 NADPH + 2 H+ (R00940, EC 1.5.1.3). Catalysed by dihydrofolate reductase: BDW_11830.
- Dihydrofolate <=> Folate. Dihydrofolate + NADP+ <=> Folate + NADPH + H+ (R02236, EC 1.5.1.3). Catalysed by dihydrofolate reductase: BDW_11830.
- Tetrahydrobiopterin => 4a-Hydroxytetrahydrobiopterin. L-Phenylalanine + Tetrahydrobiopterin + Oxygen <=> L-Tyrosine + 4a-Hydroxytetrahydrobiopterin (R07211, EC 1.14.16.1). Catalysed by phenylalanine-4-hydroxylase: BDW_13045.
- 7,8-Dihydrobiopterin => Tetrahydrobiopterin. Tetrahydrobiopterin + NADP+ <=> 7,8-Dihydrobiopterin + NADPH + H+ (R11765, EC 1.5.1.3). Catalysed by dihydrofolate reductase: BDW_11830.

Other genes on the map:
- [EC:3.1.3.1]

Name of this pathway: Folate biosynthesis - Bdellovibrio bacteriovorus W
KEGG pathway bbw00790
Class: Metabolism > Metabolism of cofactors and vitamins

Modules complete in this genome:
- PreQ1 biosynthesis, GTP => 7-Aminomethyl-7-deazaguanine (M00988)
